# Nucleotide metabolism - Marinomonas sp. RS-M-Aa-14
KEGG pathway mrsm01232
Organism: Marinomonas sp. RS-M-Aa-14 (Prokaryotes > Bacteria > other Gammaproteobacteria > Marinomonas)
Derived from the reference map by orthology, which does not show that the pathway is active here.
Only part of this genome's gene assignments is listed here.
Class: Pathway map

Reactions
  dTMP => dTDP. ATP + dTMP <=> ADP + dTDP (R02094, EC 2.7.4.9). Catalysed by dTMP kinase: tmk (ACJ3XJ_04765).
  Xanthosine 5'-phosphate => GMP. ATP + Xanthosine 5'-phosphate + Ammonia <=> AMP + Diphosphate + GMP (R01230, EC 6.3.5.2). Catalysed by GMP synthase (glutamine-hydrolysing): guaA (ACJ3XJ_14520).
  Xanthosine 5'-phosphate => GMP. ATP + Xanthosine 5'-phosphate + L-Glutamine + H2O <=> AMP + Diphosphate + GMP + L-Glutamate (R01231, EC 6.3.5.2). Catalysed by GMP synthase (glutamine-hydrolysing): guaA.
  dUMP => dUDP. ATP + dUMP <=> ADP + dUDP (R02098, EC 2.7.4.9). Catalysed by dTMP kinase: tmk.
  dTTP => dTMP. dTTP + H2O <=> dTMP + Diphosphate (R11323, EC 3.6.1.9). Catalysed by nucleoside triphosphate diphosphatase: mazG (ACJ3XJ_20915).
  ATP => AMP. ATP + H2O <=> AMP + Diphosphate (R00087, EC 3.6.1.9). Catalysed by nucleoside triphosphate diphosphatase: mazG.
  GTP => GMP. GTP + H2O <=> GMP + Diphosphate (R00426, EC 3.6.1.9). Catalysed by nucleoside triphosphate diphosphatase: mazG.
  UTP => UMP. UTP + H2O <=> UMP + Diphosphate (R00662, EC 3.6.1.9). Catalysed by nucleoside triphosphate diphosphatase: mazG.
  CTP => CMP. CTP + H2O <=> CMP + Diphosphate (R00515, EC 3.6.1.9). Catalysed by nucleoside triphosphate diphosphatase: mazG.
